Geraniol degradation in Methylobacillus flagellatus (strain KT / ATCC 51484 / DSM 6875)
Subsystem of Path2Models BMID000000141956, a genome-scale metabolic model of Methylobacillus flagellatus (strain KT / ATCC 51484 / DSM 6875). It holds 1 reaction and 1 gene.
The model assigns no subsystems; reactions are grouped by the KEGG pathway of their KEGG reaction, so a group may be only a fragment of its pathway. Arrows are two-way because the pipeline did not curate directions.

- FADH2 + (2E)-5-methylhexa-2,4-dienoyl-CoA <-> 5-methylhex-4-enoyl-CoA + FAD in the intracellular. R08092 (EC 1.3.99.-), encoded by Mfla_2174.